# Cardiolipin Biosynthesis CL(16:1(9Z)/18:0/18:1(11Z)/16:1(9Z)) (SMP0077810, PW078826)

Organism: Bos taurus
Category: Metabolite Pathway / Metabolic
Propagated by homology from SMP0027612

## Description
Cardiolipin (CL) is an important component of the inner mitochondrial membrane where it constitutes about 20% of the total lipid composition. It is essential for the optimal function of numerous enzymes that are involved in mitochondrial energy metabolism. (Wikipedia) Cardiolipin biosynthesis occurs mainly in the mitochondria, but there also exists an alternative synthesis route for CDP-diacylglycerol that takes place in the endoplasmic reticulum. This second route may supplement this pathway. All membrane-localized enzymes are coloured dark green in the image. First, dihydroxyacetone phosphate (or glycerone phosphate) from glycolysis is used by the cytosolic enzyme glycerol-3-phosphate dehydrogenase [NAD(+)] to synthesize sn-glycerol 3-phosphate. Second, the mitochondrial outer membrane enzyme glycerol-3-phosphate acyltransferase esterifies an acyl-group to the sn-1 position of sn-glycerol 3-phosphate to form 1-acyl-sn-glycerol 3-phosphate (lysophosphatidic acid or LPA). Third, the enzyme 1-acyl-sn-glycerol-3-phosphate acyltransferase converts LPA into phosphatidic acid (PA or 1,2-diacyl-sn-glycerol 3-phosphate) by esterifying an acyl-group to the sn-2 position of the glycerol backbone. PA is then transferred to the inner mitochondrial membrane to continue cardiolipin synthesis. Fourth, magnesium-dependent phosphatidate cytidylyltransferase catalyzes the conversion of PA into CDP-diacylglycerol. Fifth, CDP-diacylglycerol--glycerol-3-phosphate 3-phosphatidyltransferase synthesizes phosphatidylglycerophosphate (PGP). Sixth, phosphatidylglycerophosphatase and protein-tyrosine phosphatase dephosphorylates PGP to form phosphatidylglycerol (PG). Last, cardiolipin synthase catalyzes the synthesis of cardiolipin by transferring a phosphatidyl group from a second CDP-diacylglycerol to PG. It requires a divalent metal cation cofactor.

## Reactions
1. NADH + Dihydroxyacetone phosphate + Hydrogen Ion => NAD + Glycerol 3-phosphate; enzyme: Glycerol-3-phosphate dehydrogenase [NAD(+)], cytoplasmic (GPD1)
2. Palmitoleyl-CoA + Glycerol 3-phosphate => Coenzyme A + LPA(16:1(9Z)/0:0); enzyme: Dihydroxyacetone phosphate acyltransferase (GNPAT)
3. Stearoyl-CoA + LPA(16:1(9Z)/0:0) => Coenzyme A + PA(16:1(9Z)/18:0); enzyme: 1-acyl-sn-glycerol-3-phosphate acyltransferase delta (AGPAT4)
4. Transport: PA(16:1(9Z)/18:0) [Mitochondrial Outer Membrane] => PA(16:1(9Z)/18:0) [Mitochondrial Inner Membrane]
5. PA(16:1(9Z)/18:0) + Cytidine triphosphate => Pyrophosphate + CDP-DG(16:1(9Z)/18:0); enzyme: Phosphatidate cytidylyltransferase 2 (CDS2); EC 2.7.7.41
6. CDP-DG(16:1(9Z)/18:0) + Glycerol 3-phosphate => PGP(16:1(9Z)/18:0) + Cytidine monophosphate; enzyme: CDP-diacylglycerol--glycerol-3-phosphate 3-phosphatidyltransferase, mitochondrial (PGS1); EC 2.7.8.5
7. PGP(16:1(9Z)/18:0) + Water => PG(16:1(9Z)/18:0) + Phosphate; enzyme: Protein tyrosine phosphatase, mitochondrial 1 (PTPMT1)
8. CDP-DG(18:1(11Z)/16:1(9Z)) + PG(16:1(9Z)/18:0) => Cytidine monophosphate + CL(16:1(9Z)/18:0/18:1(11Z)/16:1(9Z)); enzyme: CRLS1 protein (CRLS1)

## Linked pathways
Glycolysis via Dihydroxyacetone phosphate

## Proteins
Glycerol-3-phosphate dehydrogenase [NAD(+)], cytoplasmic (GPD1, Q5EA88); Phosphatidate cytidylyltransferase 2 (CDS2, A0JNC1); Dihydroxyacetone phosphate acyltransferase (GNPAT, A4IF87); CDP-diacylglycerol--glycerol-3-phosphate 3-phosphatidyltransferase, mitochondrial (PGS1, Q2KJ28); CRLS1 protein (CRLS1, A5PJS7); Protein tyrosine phosphatase, mitochondrial 1 (PTPMT1, Q2NKZ7); 1-acyl-sn-glycerol-3-phosphate acyltransferase delta (AGPAT4, Q5E9R2)

## Metabolites
CDP-DG(16:1(9Z)/18:0); CDP-DG(18:1(11Z)/16:1(9Z)); CL(16:1(9Z)/18:0/18:1(11Z)/16:1(9Z)); Coenzyme A; Cytidine monophosphate; Cytidine triphosphate; Dihydroxyacetone phosphate; Glycerol 3-phosphate; Hydrogen Ion; LPA(16:1(9Z)/0:0); NAD; NADH; PA(16:1(9Z)/18:0); PG(16:1(9Z)/18:0); PGP(16:1(9Z)/18:0); Palmitoleyl-CoA; Phosphate; Pyrophosphate; Stearoyl-CoA; Water

## References
PMID 22409430, PMID 16305752, PMID 19393038